One subsystem of E. coli iJR904 (bioasp/meneco-pp), a genome-scale metabolic model of an organism or community that the file does not name: 146 reactions.
The model file names no subsystems; reactions are grouped by the subsystem or pathway that their identifiers have in BiGG, VMH, KEGG or MetaCyc, so a group may be only a fragment of its pathway.

reaction | equation | compartment | EC | gene rule | PMID
Acyl-carrier protein synthase | Apoprotein + CoA => H+ + ACP + Adenosine 3',5'-bisphosphate | cytosol | 2.7.8.7 | - | -
4-aminobenzoate synthase | 4-amino-4-deoxychorismate => Pyruvate + H+ + 4-Aminobenzoate | cytosol | 4.1.3.38 | - | -
Dihydropteroate synthase | 4-Aminobenzoate + 6-hydroxymethyl-dihydropterin pyrophosphate => Diphosphate + Dihydropteroate | cytosol | 2.5.1.15 | - | -
Dihydrofolate synthase | ATP C10H12N5O13P3 + Dihydropteroate + glu-L => ADP C10H12N5O10P2 + H+ + 7,8-Dihydrofolate + Phosphate | cytosol | 6.3.2.12, 6.3.2.17 | - | -
Dihydrofolate reductase | 7,8-Dihydrofolate + H+ + NADPH <=> NADP+ + 5,6,7,8-Tetrahydrofolate | cytosol | 1.5.1.3 | - | -
1-deoxy-D-xylulose 5-phosphate synthase | Glyceraldehyde 3-phosphate + H+ + Pyruvate => CO2 + 1-deoxy-D-xylulose 5-phosphate | cytosol | 2.2.1.7 | - | -
1-deoxy-D-xylulose reductoisomerase | 1-deoxy-D-xylulose 5-phosphate + H+ + NADPH => NADP+ + 2-C-methyl-D-erythritol 4-phosphate | cytosol | 1.1.1.267 | - | -
2-C-methyl-D-erythritol 4-phosphate cytidylyltransferase | 2-C-methyl-D-erythritol 4-phosphate + CTP C9H12N3O14P3 + H+ => 4-(cytidine 5'-diphospho)-2-C-methyl-D-erythritol + Diphosphate | cytosol | 2.7.7.60 | - | -
4-(cytidine 5'-diphospho)-2-C-methyl-D-erythritol kinase | 4-(cytidine 5'-diphospho)-2-C-methyl-D-erythritol + ATP C10H12N5O13P3 => ADP C10H12N5O10P2 + H+ + 2-phospho-4-(cytidine 5'-diphospho)-2-C-methyl-D-erythritol | cytosol | 2.7.1.148 | - | -
2-C-methyl-D-erythritol 2,4-cyclodiphosphate synthase | 2-phospho-4-(cytidine 5'-diphospho)-2-C-methyl-D-erythritol => CMP C9H12N3O8P + 2-C-methyl-D-erythritol 2,4-cyclodiphosphate | cytosol | 4.6.1.12 | - | -
Pyridoxine 5'-phosphate synthase | 1-deoxy-D-xylulose 5-phosphate + NAD+ + O-Phospho-4-hydroxy-L-threonine => CO2 + H+ + 2 H2O + Phosphate + Pyridoxine 5'-phosphate + NADH | cytosol | - | - | -
Pyridoxine 5'-phosphate oxidase (anaerboic | NAD+ + Pyridoxine 5'-phosphate => H+ + Pyridoxal 5'-phosphate + NADH | cytosol | - | - | -
D-alanine transaminase | ala-D + Pyridoxal 5'-phosphate => Pyruvate + Pyridoxamine 5'-phosphate | cytosol | - | - | -
Hypothetical enyme | H2O + Pyridoxamine 5'-phosphate => Pyridoxamine + Phosphate | cytosol | 3.1.3.74 | - | -
Pyridoxamine kinase | ATP C10H12N5O13P3 + Pyridoxamine => Pyridoxamine 5'-phosphate + ADP C10H12N5O10P2 + H+ | cytosol | 2.7.1.35 | - | -
Pyridoxamine 5'-phosphate oxidase | H2O + O2 + Pyridoxamine 5'-phosphate => Hydrogen peroxide + Pyridoxal 5'-phosphate + Ammonium | cytosol | 1.4.3.5 | - | -
Alanine transaminase | ala-L + Pyridoxal 5'-phosphate => Pyruvate + Pyridoxamine 5'-phosphate | cytosol | - | - | -
Pyridoxal 5-phosphate phosphatase | H2O + Pyridoxal 5'-phosphate => Pyridoxal + Phosphate | cytosol | 3.1.3.74 | - | -
Pyridoxine 5'-phosphate oxidase | O2 + Pyridoxine 5'-phosphate => Hydrogen peroxide + Pyridoxal 5'-phosphate | cytosol | 1.4.3.5 | - | -
Pyridoxine 5-phosphate phosphatase | H2O + Pyridoxine 5'-phosphate => Pyridoxine + Phosphate | cytosol | 3.1.3.74 | - | -
Pyridoxine kinase | ATP C10H12N5O13P3 + Pyridoxine => ADP C10H12N5O10P2 + H+ + Pyridoxine 5'-phosphate | cytosol | 2.7.1.35 | - | -
Thiazole phosphate synthesis | ATP C10H12N5O13P3 + cys-L + 1-deoxy-D-xylulose 5-phosphate + tyr-L => H+ + 4-Hydroxy-benzyl alcohol + AMP C10H12N5O7P + 4-Methyl-5-(2-phosphoethyl)-thiazole + CO2 + ala-L + H2O + Diphosphate | cytosol | - | - | -
Thiamine-phosphate diphosphorylase | 2-Methyl-4-amino-5-hydroxymethylpyrimidine diphosphate + 4-Methyl-5-(2-phosphoethyl)-thiazole + H+ => Thiamin monophosphate + Diphosphate | cytosol | 2.5.1.3 | - | -
Thiamine-phosphate kinase | ATP C10H12N5O13P3 + Thiamin monophosphate => ADP C10H12N5O10P2 + Thiamine diphosphate | cytosol | 2.7.4.16 | - | -
2-oxoglutarate decarboxylase | 2-Oxoglutarate + H+ + Thiamine diphosphate => CO2 + Succinate semialdehyde-thiamin diphosphate anion | cytosol | 4.1.1.71 | - | -
2-succinyl-6-hydroxy-2,4-cyclohexadiene 1-carboxylate synthase | Isochorismate + Succinate semialdehyde-thiamin diphosphate anion => Pyruvate + Thiamine diphosphate + 2-Succinyl-6-hydroxy-2,4-cyclohexadiene-1-carboxylate | cytosol | - | - | -
O-succinylbenzoate-CoA synthase | 2-Succinyl-6-hydroxy-2,4-cyclohexadiene-1-carboxylate => O-Succinylbenzoate + H2O | cytosol | 4.2.1.113 | - | -
O-succinylbenzoate-CoA ligase | ATP C10H12N5O13P3 + CoA + O-Succinylbenzoate => O-Succinylbenzoyl-CoA + Diphosphate + AMP C10H12N5O7P | cytosol | 6.2.1.26 | - | -
Naphthoate synthase | O-Succinylbenzoyl-CoA => 1,4-Dihydroxy-2-naphthoate + CoA | cytosol | 4.1.3.36 | - | -
1,4-dihydroxy-2-naphthoate octaprenyltransferase | 1,4-Dihydroxy-2-naphthoate + H+ + All-trans-Octaprenyl diphosphate => CO2 + 2-Demethylmenaquinol 8 + Diphosphate | cytosol | 2.5.1.74 | - | -
S-adenosylmethione:2-demthylmenaquinole methyltransferase (menaquinone 8) | 2-Demethylmenaquinol 8 + S-Adenosyl-L-methionine => H+ + Menaquinol 8 + S-Adenosyl-L-homocysteine | cytosol | 2.1.1.163 | - | -
Thiamin pyrophosphatase | H2O + Thiamine diphosphate => H+ + Thiamin monophosphate + Phosphate | cytosol | 3.6.1, 3.6.1.-, 3.6.1.15 | - | -
8-amino-7-oxononanoate synthase | ala-L + H+ + Pimeloyl-CoA <=> CO2 + CoA + 8-Amino-7-oxononanoate | cytosol | 2.3.1.47 | - | -
Adenosylmethionine-8-amino-7-oxononanoate transaminase | 8-Amino-7-oxononanoate + S-Adenosyl-L-methionine <=> 7,8-Diaminononanoate + S-Adenosyl-4-methylthio-2-oxobutanoate | cytosol | 2.6.1.62 | - | -
Dethiobiotin synthase | ATP C10H12N5O13P3 + CO2 + 7,8-Diaminononanoate => ADP C10H12N5O10P2 + 3 H+ + Phosphate + Dethiobiotin | cytosol | 6.3.3.3 | - | -
Biotin synthase | S-Adenosyl-L-methionine + Dethiobiotin + Sulfur => H+ + Biotin + dad-5 + met-L | cytosol | 2.8.1.6 | - | -
5'-deoxyadenosine nuclosidase | dad-5 + H2O => 5'-deoxyribose + Adenine | cytosol | - | - | -
4-amino-2-methyl-5-phosphomethylpyrimidine synthetase | 5-amino-1-(5-phospho-D-ribosyl)imidazole + H2O + NAD+ => 3 H+ + 4-Amino-2-methyl-5-phosphomethylpyrimidine + 2 Formate + NADH | cytosol | - | - | -
Phosphomethylpyrimidine kinase | 4-Amino-2-methyl-5-phosphomethylpyrimidine + ATP C10H12N5O13P3 => ADP C10H12N5O10P2 + 2-Methyl-4-amino-5-hydroxymethylpyrimidine diphosphate | cytosol | 2.7.4.7 | - | -
2-Methyl-4-amino-5-hydroxymethylpyrimidine diphosphatase | 2-Methyl-4-amino-5-hydroxymethylpyrimidine diphosphate + H2O => H+ + 4-Amino-2-methyl-5-phosphomethylpyrimidine + Phosphate | cytosol | - | - | -
Aspartate 1-decarboxylase | asp-L + H+ => CO2 + ala-B | cytosol | 4.1.1.11, 4.1.1.15 | - | -
Pantothenate synthase | ala-B + ATP C10H12N5O13P3 + (R)-Pantoate => H+ + Diphosphate + AMP C10H12N5O7P + (R)-Pantothenate | cytosol | 6.3.2.1 | - | -
Pantothenate kinase | ATP C10H12N5O13P3 + (R)-Pantothenate => ADP C10H12N5O10P2 + H+ + D-4'-Phosphopantothenate | cytosol | 2.7.1.33 | - | -
Phosphopantothenate-cysteine ligase | D-4'-Phosphopantothenate + CTP C9H12N3O14P3 + cys-L => H+ + N-((R)-4-Phosphopantothenoyl)-L-cysteine + Diphosphate + CMP C9H12N3O8P | cytosol | 6.3.2.5 | - | -
Phosphopantothenoylcysteine decarboxylase | N-((R)-4-Phosphopantothenoyl)-L-cysteine + H+ => CO2 + Pantetheine 4'-phosphate | cytosol | 4.1.1.36 | - | -
Pantetheine-phosphate adenylyltransferase | ATP C10H12N5O13P3 + H+ + Pantetheine 4'-phosphate => Dephospho-CoA + Diphosphate | cytosol | 2.7.7.3 | - | -
Dephospho-CoA kinase | ATP C10H12N5O13P3 + Dephospho-CoA => ADP C10H12N5O10P2 + H+ + CoA | cytosol | 2.7.1.24 | - | -
Triphosphoribosyl-dephospho-CoA synthase | ATP C10H12N5O13P3 + Dephospho-CoA => 2'-(5''-triphosphoribosyl)-3'-dephospho-CoA + Adenine | cytosol | 2.4.2.52 | - | -
L-aspartate oxidase | asp-L + Ubiquinone-8 => H+ + Iminoaspartate + Ubiquinol-8 | cytosol | - | - | -
Quinolinate synthase | Dihydroxyacetone phosphate + Iminoaspartate => 2 H2O + Quinolinate + Phosphate | cytosol | 2.5.1.72 | - | -
Nicotinate-nucleotide diphosphorylase (carboxylating) | 2 H+ + 5-Phospho-alpha-D-ribose 1-diphosphate + Quinolinate => CO2 + Diphosphate + Nicotinate D-ribonucleotide | cytosol | 2.4.2.19 | - | -
L-aspartate oxidase | asp-L + Menaquinone 8 => H+ + Menaquinol 8 + Iminoaspartate | cytosol | - | - | -
L-aspartate oxidase | asp-L + Fumarate => Succinate + H+ + Iminoaspartate | cytosol | 1.5.99 | - | -
L-aspartate oxidase | asp-L + O2 => H+ + Hydrogen peroxide + Iminoaspartate | cytosol | 1.4.3.16 | - | -
Biotin sulfoxide reductase | D-biotin d-sulfoxide + H+ + NADH => H2O + Biotin + NAD+ | cytosol | - | - | -
Biotin sulfoxide reductase | D-biotin d-sulfoxide + H+ + NADPH => NADP+ + H2O + Biotin | cytosol | 1.-.-.- | - | -
Cobinamide adenyltransferase | ATP C10H12N5O13P3 + Cobinamide + H+ <=> Adenosyl cobinamide + Inorganic triphosphate | cytosol | 2.5.1.17 | - | -
Adenosyl cobinamide kinase | Adenosyl cobinamide + ATP C10H12N5O13P3 => ADP C10H12N5O10P2 + H+ + Adenosyl cobinamide phosphate | cytosol | 2.7.1.156 | - | -
Adenosyl cobinamide phosphate guanyltransferase | Adenosyl cobinamide phosphate + GTP C10H12N5O14P3 + H+ => Adenosine-GDP-cobinamide + Diphosphate | cytosol | 2.7.7.62 | - | -
Chorismate pyruvate lyase | Chorismate => Pyruvate + 4-Hydroxybenzoate | cytosol | 4.1.3.40 | - | -
Hydroxybenzoate octaprenyltransferase | 4-Hydroxybenzoate + All-trans-Octaprenyl diphosphate => 3-Octaprenyl-4-hydroxybenzoate + Diphosphate | cytosol | 2.5.1.39 | - | -
Octaprenyl-hydroxybenzoate decarboxylase | 3-Octaprenyl-4-hydroxybenzoate + H+ => CO2 + 2-Octaprenylphenol | cytosol | 4.1.1.98 | - | -
2-Octaprenylphenol hydroxylase (anaerobic) | 2-Octaprenylphenol + 2 ATP C10H12N5O13P3 + 3 H2O + NAD+ => 2 ADP C10H12N5O10P2 + 3 H+ + 2 Phosphate + 2-Octaprenyl-6-hydroxyphenol + NADH | cytosol | - | - | -
2-octaprenyl-6-hydroxyphenol methylase | 2-Octaprenyl-6-hydroxyphenol + S-Adenosyl-L-methionine => H+ + 2-Octaprenyl-6-methoxyphenol + S-Adenosyl-L-homocysteine | cytosol | 2.1.1.222 | - | -
2-octaprenyl-6-methoxyphenol hydroxylase | 2-Octaprenyl-6-methoxyphenol + 0.5 O2 => 2-Octaprenyl-6-methoxy-1,4-benzoquinol | cytosol | - | - | -
2-Octaprenyl-6-methoxy-benzoquinol methylase | 2-Octaprenyl-6-methoxy-1,4-benzoquinol + S-Adenosyl-L-methionine => H+ + 2-Octaprenyl-3-methyl-6-methoxy- 1,4-benzoquinol + S-Adenosyl-L-homocysteine | cytosol | 2.1.1.201 | - | -
2-Octaprenyl-3-methyl-6-methoxy-1,4-benzoquinol hydroxylase | 2-Octaprenyl-3-methyl-6-methoxy- 1,4-benzoquinol + 0.5 O2 => 2-Octaprenyl-3-methyl-5-hydroxy-6-methoxy-1,4-benzoquinol | cytosol | - | - | -
3-Dimethylubiquinonol 3-methyltransferase | 2-Octaprenyl-3-methyl-5-hydroxy-6-methoxy-1,4-benzoquinol + S-Adenosyl-L-methionine => H+ + Ubiquinol-8 + S-Adenosyl-L-homocysteine | cytosol | 2.1.1.64 | - | -
2-Octaprenyl-3-methyl-6-methoxy-1,4-benzoquinol hydroxylase (anaerobic) | 2-Octaprenyl-3-methyl-6-methoxy- 1,4-benzoquinol + 2 ATP C10H12N5O13P3 + 3 H2O + NAD+ => 2 ADP C10H12N5O10P2 + 3 H+ + 2-Octaprenyl-3-methyl-5-hydroxy-6-methoxy-1,4-benzoquinol + 2 Phosphate + NADH | cytosol | - | - | -
2-octaprenyl-6-methoxyphenol hydroxylase (anaerobic) | 2-Octaprenyl-6-methoxyphenol + 2 ATP C10H12N5O13P3 + 3 H2O + NAD+ => 2 ADP C10H12N5O10P2 + 3 H+ + 2-Octaprenyl-6-methoxy-1,4-benzoquinol + 2 Phosphate + NADH | cytosol | - | - | -
3,4-Dihydroxy-2-butanone-4-phosphate synthase | ru5p-D => H+ + 3,4-dihydroxy-2-butanone 4-phosphate + Formate | cytosol | 4.1.99.12 | - | -
Riboflavin synthase | 4-(1-D-Ribitylamino)-5-aminouracil + 3,4-dihydroxy-2-butanone 4-phosphate => 6,7-Dimethyl-8-(1-D-ribityl)lumazine + 2 H2O + Phosphate | cytosol | 2.5.1.78, 2.5.1.9 | - | -
Riboflavin synthase | 2 6,7-Dimethyl-8-(1-D-ribityl)lumazine => 4-(1-D-Ribitylamino)-5-aminouracil + Riboflavin C17H20N4O6 | cytosol | 2.5.1.9 | - | -
Flavin reductase | H+ + NADPH + Riboflavin C17H20N4O6 => NADP+ + Reduced riboflavin | cytosol | 1.5.1.30, 1.5.1.41 | - | -
Riboflavin kinase | ATP C10H12N5O13P3 + Riboflavin C17H20N4O6 => ADP C10H12N5O10P2 + H+ + FMN C17H19N4O9P | cytosol | 2.7.1.26 | - | -
FMN adenylyltransferase | ATP C10H12N5O13P3 + FMN C17H19N4O9P + H+ => Diphosphate + FAD | cytosol | 2.7.7.2 | - | -
FMN reductase | FMN C17H19N4O9P + H+ + NADH => Reduced FMN + NAD+ | cytosol | 1.5.1.-, 1.5.1.36, 1.5.1.39 | - | -
FMN reductase | FMN C17H19N4O9P + H+ + NADPH => NADP+ + Reduced FMN | cytosol | 1.5.1.-, 1.5.1.38, 1.5.1.39 | - | -
2,3-dihydroxybenzoylserine hydrolase | 2,3-dihydroxybenzoylserine + H2O => 2,3-Dihydroxybenzoate + ser-L | cytosol | - | - | -
2,3-dihydroxybenzoate adenylate synthase | 2,3-Dihydroxybenzoate + ATP C10H12N5O13P3 + H+ => Diphosphate + (2,3-Dihydroxybenzoyl)adenylate | cytosol | 2.7.7.58 | - | -
Enterochelin synthase | 3 (2,3-Dihydroxybenzoyl)adenylate + 3 L-seryl-AMP => 9 H+ + Enterochelin + 6 AMP C10H12N5O7P | cytosol | - | - | -
1-hydroxy-2-methyl-2-(E)-butenyl 4-diphosphate reductase (dmpp) | 1-hydroxy-2-methyl-2-(E)-butenyl 4-diphosphate + H+ + NADH => Dimethylallyl diphosphate + H2O + NAD+ | cytosol | 1.17.1.2 | - | -
Dimethylallyltranstransferase | Dimethylallyl diphosphate + Isopentenyl diphosphate => Diphosphate + Geranyl diphosphate | cytosol | 2.5.1.1 | - | -
Geranyltranstransferase | Geranyl diphosphate + Isopentenyl diphosphate => Farnesyl diphosphate + Diphosphate | cytosol | 2.5.1.10 | - | -
Heme O synthase | Farnesyl diphosphate + H2O + Protoheme C34H30FeN4O4 => Diphosphate + Heme O C49H56FeN4O5 | cytosol | 2.5.1.- | - | -
Undecaprenyl diphosphate synthase | Farnesyl diphosphate + 8 Isopentenyl diphosphate => Undecaprenyl diphosphate + 8 Diphosphate | cytosol | 2.5.1, 2.5.1.31, 2.5.1. | - | -
Isopentenyl-diphosphate D-isomerase | Isopentenyl diphosphate <=> Dimethylallyl diphosphate | cytosol | 5.3.3.2 | - | -
1-Deoxy-D-xylulose kinase | ATP C10H12N5O13P3 + 1-deoxy-D-xylulose => ADP C10H12N5O10P2 + H+ + 1-deoxy-D-xylulose 5-phosphate | cytosol | 2.7.1 | - | -
Erythrose 4-phosphate dehydrogenase | D-Erythrose 4-phosphate + H2O + NAD+ <=> 2 H+ + 4-Phospho-D-erythronate + NADH | cytosol | 1.2.1.72 | - | -
Erythronate 4-phosphate (4per) dehydrogenase | 4-Phospho-D-erythronate + NAD+ <=> 2-Oxo-3-hydroxy-4-phosphobutanoate + H+ + NADH | cytosol | 1.1.1.290 | - | -
O-Phospho-4-hydroxy-L-threonine:2-oxoglutarate aminotransferase | glu-L + 2-Oxo-3-hydroxy-4-phosphobutanoate <=> 2-Oxoglutarate + O-Phospho-4-hydroxy-L-threonine | cytosol | 2.6.1.52 | - | -
4-Hydroxy-L-threonine synthase | H2O + O-Phospho-4-hydroxy-L-threonine => 4-Hydroxy-L-threonine + Phosphate | cytosol | 4.2.3, 4.2.3.1 | - | -
FAD reductase | FAD + H+ + NADH => FADH2 + NAD+ | cytosol | 1.5.1.36, 1.5.1.37, 1.5.1.45 | - | -
FAD reductase | FAD + H+ + NADPH => NADP+ + FADH2 | cytosol | 1.5.1.30, 1.5.1.45 | - | -
Fe(III) reduction | FADH2 + 2 Iron (Fe3+) => 2 H+ + 2 Fe2+ + FAD | cytosol | - | - | -
Ferrochelatase | Fe2+ + Protoporphyrin => 2 H+ + Protoheme C34H30FeN4O4 | cytosol | 4.99.1.1 | - | -
Sirohydrochlorin ferrochelatase | Fe2+ + Sirohydrochlorin => 3 H+ + Siroheme C42H36FeN4O16 | cytosol | 4.99.1.4 | - | -
GDP diphosphokinase | ATP C10H12N5O13P3 + GDP C10H12N5O11P2 => Guanosine 3',5'-bis(diphosphate) + H+ + AMP C10H12N5O7P | cytosol | 2.7.6.5 | - | -
Guanosine-3',5'-bis(diphosphate) 3'-diphosphatase | H2O + Guanosine 3',5'-bis(diphosphate) => Diphosphate + GDP C10H12N5O11P2 | cytosol | 3.1.7.2 | - | -
Gamma-glutamylcysteine synthetase | ATP C10H12N5O13P3 + cys-L + glu-L => ADP C10H12N5O10P2 + H+ + Gamma-L-Glutamyl-L-cysteine + Phosphate | cytosol | 6.3.2.2 | - | -
Glutathione synthetase | ATP C10H12N5O13P3 + Gamma-L-Glutamyl-L-cysteine + Glycine => Reduced glutathione + ADP C10H12N5O10P2 + H+ + Phosphate | cytosol | 6.3.2.3 | - | -
Formaldehyde glutathione ligase (spontaneous) | Formaldehyde + Reduced glutathione <=> Hydroxymethylglutathione | cytosol | 4.4.1.22 | - | -
Formaldehyde dehydrogenase | Hydroxymethylglutathione + NAD+ <=> H+ + S-Formylglutathione + NADH | cytosol | 1.1.1, 1.1.1.284 | - | -
S-Formylglutathione hydralase | S-Formylglutathione + H2O => Reduced glutathione + H+ + Formate | cytosol | 3.1.2.12 | - | -
Glutathione oxidoreductase | Oxidized glutathione + H+ + NADPH <=> 2 Reduced glutathione + NADP+ | cytosol | 1.8.1.7 | - | -
Glutathione hydralase (periplasmic) | Reduced glutathione + H2O => glu-L + Cys Gly C5H10N2O3S | periplasm | 3.4.19, 3.4.19.13 | - | -
GTP cyclohydrolase I | GTP C10H12N5O14P3 + H2O => 2-Amino-4-hydroxy-6-(erythro-1,2,3-trihydroxypropyl)dihydropteridine triphosphate + H+ + Formate | cytosol | 3.5.4.16 | - | -
Dihydroneopterin triphosphate 2'-epimerase | 2-Amino-4-hydroxy-6-(erythro-1,2,3-trihydroxypropyl)dihydropteridine triphosphate <=> Dihydromonapterin-triphosphate | cytosol | 5.1.99. | - | -
Dihydroneopterin triphosphate pyrophosphatase | 2-Amino-4-hydroxy-6-(erythro-1,2,3-trihydroxypropyl)dihydropteridine triphosphate + H2O => Dihydroneopterin monophosphate + H+ + Diphosphate | cytosol | 3.6.1.67 | - | -
Dihydroneopterin monophosphate dephosphorylase | Dihydroneopterin monophosphate + H2O => Phosphate + Dihydroneopterin | cytosol | 3.6.1, 3.6.1.- | - | -
GTP cyclohydrolase II (25drapp) | GTP C10H12N5O14P3 + 3 H2O => 2,5-Diamino-6-(ribosylamino)-4-(3H)-pyrimidinone 5'-phosphate + 2 H+ + Diphosphate + Formate | cytosol | 3.5.4.25 | - | -
Diaminohydroxyphosphoribosylaminopryrimidine deaminase (25drapp) | 2,5-Diamino-6-(ribosylamino)-4-(3H)-pyrimidinone 5'-phosphate + H2O + H+ => 5-Amino-6-(5'-phosphoribosylamino)uracil + Ammonium | cytosol | 3.5.4.26 | - | -
5-amino-6-(5-phosphoribosylamino)uracil reductase | 5-Amino-6-(5'-phosphoribosylamino)uracil + H+ + NADPH => NADP+ + 5-Amino-6-(5'-phosphoribitylamino)uracil | cytosol | 1.1.1.193 | - | -
Pyrimidine phosphatase | 5-Amino-6-(5'-phosphoribitylamino)uracil + H2O => 4-(1-D-Ribitylamino)-5-aminouracil + Phosphate | cytosol | 3.1.3.-, 3.1.3.104 | - | -
GTP diphosphokinase | ATP C10H12N5O13P3 + GTP C10H12N5O14P3 => H+ + AMP C10H12N5O7P + Guanosine 3'-diphosphate 5'-triphosphate | cytosol | 2.7.6.5 | - | -
Hydroxyethylthiazole kinase | 4-Methyl-5-(2-hydroxyethyl)-thiazole + ATP C10H12N5O13P3 => ADP C10H12N5O10P2 + H+ + 4-Methyl-5-(2-phosphoethyl)-thiazole | cytosol | 2.7.1.50 | - | -
6-hydroxymethyl-dihydropterin pyrophosphokinase | 6-hydroxymethyl dihydropterin + ATP C10H12N5O13P3 => H+ + AMP C10H12N5O7P + 6-hydroxymethyl-dihydropterin pyrophosphate | cytosol | 2.7.6.3 | - | -
Isochorismate synthase | Chorismate <=> Isochorismate | cytosol | 5.4.4.2 | - | -
Isochorismatase | H2O + Isochorismate => Pyruvate + 2,3-Dihydro-2,3-dihydroxybenzoate | cytosol | 3.3.2.1 | - | -
1-hydroxy-2-methyl-2-(E)-butenyl 4-diphosphate reductase (ipdp) | 1-hydroxy-2-methyl-2-(E)-butenyl 4-diphosphate + H+ + NADH => H2O + Isopentenyl diphosphate + NAD+ | cytosol | 1.17.1.2 | - | -
3-methyl-2-oxobutanoate hydroxymethyltransferase | 3-Methyl-2-oxobutanoate + H2O + 5,10-Methylenetetrahydrofolate => 5,6,7,8-Tetrahydrofolate + 2-Dehydropantoate | cytosol | 2.1.2.11 | - | -
2-dehydropantoate 2-reductase | 2-Dehydropantoate + H+ + NADPH => NADP+ + (R)-Pantoate | cytosol | 1.1.1.169 | - | -
NAD diphosphatase | H2O + NAD+ => NMN C11H14N2O8P + 2 H+ + AMP C10H12N5O7P | cytosol | 3.6.1.22, 3.6.1.9 | - | -
Nicotinamide-nucleotide adenylyltransferase | ATP C10H12N5O13P3 + H+ + NMN C11H14N2O8P => Diphosphate + NAD+ | cytosol | 2.7.7.1, 2.7.7.18 | - | -
Nicotinamide-nucleotide amidase | H2O + NMN C11H14N2O8P => Ammonium + Nicotinate D-ribonucleotide | cytosol | 3.5.1.42 | - | -
NMN nucleosidase | H2O + NMN C11H14N2O8P => H+ + Alpha-D-Ribose 5-phosphate + Nicotinamide | cytosol | 3.2.2.14 | - | -
Nicotinamidase | H2O + Nicotinamide => Nicotinate + Ammonium | cytosol | 3.5.1.19 | - | -
Nicotinic acid mononucleotide pyrophosphorylase | ATP C10H12N5O13P3 + H2O + Nicotinate + 5-Phospho-alpha-D-ribose 1-diphosphate => ADP C10H12N5O10P2 + Diphosphate + Phosphate + Nicotinate D-ribonucleotide | cytosol | 6.3.4.21 | - | -
NAD kinase | ATP C10H12N5O13P3 + NAD+ => ADP C10H12N5O10P2 + NADP+ + H+ | cytosol | 2.7.1.23 | - | -
NAD nucleosidase | H2O + NAD+ => H+ + Nicotinamide + ADPribose C15H21N5O14P2 | cytosol | 3.2.2.5, 3.2.2.6, 3.5.1.- | - | -
NADP phosphatase | H2O + NADP+ => Phosphate + NAD+ | cytosol | 3.1.3.-, 3.1.3.1, 3.1.3.2 | - | -
NAD synthase (nh3) | ATP C10H12N5O13P3 + Deamino-NAD+ + Ammonium => H+ + Diphosphate + NAD+ + AMP C10H12N5O7P | cytosol | 6.3.1.5, 6.3.5.1 | - | -
Porphobilinogen synthase | 2 5-Amino-4-oxopentanoate => H+ + 2 H2O + Porphobilinogen | cytosol | 4.2.1.24 | - | -
Hydroxymethylbilane synthase | H2O + 4 Porphobilinogen => Hydroxymethylbilane + 4 Ammonium | cytosol | 2.5.1.61, 4.3.1.8 | - | -
Uroporphyrinogen-III synthase | Hydroxymethylbilane => Uroporphyrinogen III + H2O | cytosol | 4.2.1.75 | - | -
Uroporphyrinogen methyltransferase | 2 S-Adenosyl-L-methionine + Uroporphyrinogen III => H+ + Dihydrosirohydrochlorin + 2 S-Adenosyl-L-homocysteine | cytosol | 2.1.1.107 | - | -
Sirohydrochlorin dehydrogenase (NAD) | Dihydrosirohydrochlorin + NAD+ => H+ + Sirohydrochlorin + NADH | cytosol | 1.3.1.76 | - | -
Uroporphyrinogen decarboxylase (uroporphyrinogen III) | 4 H+ + Uroporphyrinogen III => Coproporphyrinogen III + 4 CO2 | cytosol | 4.1.1.37 | - | -
Coproporphyrinogen oxidase (O2 required) | Coproporphyrinogen III + 2 H+ + O2 => 2 CO2 + 2 H2O + Protoporphyrinogen IX | cytosol | 1.3.3.3 | - | -
Protoporphyrinogen oxidase (aerobic) | 1.5 O2 + Protoporphyrinogen IX => 3 H2O + Protoporphyrin | cytosol | 1.3.3.4 | - | -
Protoporphyrinogen oxidase (anaerobic) | 3 Fumarate + Protoporphyrinogen IX => 3 Succinate + Protoporphyrin | cytosol | 1.3.3.4 | - | -
Oxygen Independent coproporphyrinogen-III oxidase | 2 S-Adenosyl-L-methionine + Coproporphyrinogen III => 2 CO2 + 2 dad-5 + Protoporphyrinogen IX + 2 met-L | cytosol | 1.3.98.3, 1.3.99.22 | - | -
Alpha-ribazole 5-phosphate phosphatase | N1-(5-Phospho-alpha-D-ribosyl)-5,6-dimethylbenzimidazole + H2O => N1-(alpha-D-ribosyl)-5,6-dimethylbenzimidazole + Phosphate | cytosol | 3.1.3.73 | - | -
Thiamine kinase | ATP C10H12N5O13P3 + Thiamin => ADP C10H12N5O10P2 + H+ + Thiamin monophosphate | cytosol | 2.7.1.89 | - | -
Glutamyl-tRNA reductase | L-Glutamyl-tRNA(Glu) + H+ + NADPH => L-Glutamate 1-semialdehyde + NADP+ + TRNA (Glu) | cytosol | 1.2.1.70 | - | -
Glutamyl-tRNA synthetase | ATP C10H12N5O13P3 + glu-L + TRNA (Glu) => Diphosphate + AMP C10H12N5O7P + L-Glutamyl-tRNA(Glu) | cytosol | 6.1.1, 6.1.1.17, 6.1.1.24 | - | -

Subsystem: Cofactor and Prosthetic Group Biosynthesis